Transport, ER membrane in Yarrowia lipolytica CLIB122
Subsystem of blankName (SysBioChalmers/Yarrowia_Multifactor), a genome-scale metabolic model of Yarrowia lipolytica CLIB122. It holds 108 reactions.

1. H2O transport, cytoplasm-ER membrane (3526)
   H2O [cytoplasm] → H2O [endoplasmic reticulum membrane]

2. H2O transport, cytoplasm-ER membrane (reversible) (3526_REV)
   H2O [endoplasmic reticulum membrane] → H2O [cytoplasm]

3. CO2 transport, cytoplasm-ER membrane (3527)
   CO2 [cytoplasm] → CO2 [endoplasmic reticulum membrane]

4. CO2 transport, cytoplasm-ER membrane (reversible) (3527_REV)
   CO2 [endoplasmic reticulum membrane] → CO2 [cytoplasm]

5. coenzyme A transport, cytoplasm-ER membrane (3528)
   CoA [cytoplasm] → CoA [endoplasmic reticulum membrane]

6. coenzyme A transport, cytoplasm-ER membrane (reversible) (3528_REV)
   CoA [endoplasmic reticulum membrane] → CoA [cytoplasm]

7. NADPH transport, cytoplasm-ER membrane (3529)
   NADPH [cytoplasm] → NADPH [endoplasmic reticulum membrane]

8. NADPH transport, cytoplasm-ER membrane (reversible) (3529_REV)
   NADPH [endoplasmic reticulum membrane] → NADPH [cytoplasm]

9. O2 transport, cytoplasm-ER membrane (3531)
   oxygen [cytoplasm] → oxygen [endoplasmic reticulum membrane]

10. O2 transport, cytoplasm-ER membrane (reversible) (3531_REV)
   oxygen [endoplasmic reticulum membrane] → oxygen [cytoplasm]

11. NADH transport, cytoplasm-ER membrane (3532)
   NADH [cytoplasm] → NADH [endoplasmic reticulum membrane]

12. NADH transport, cytoplasm-ER membrane (reversible) (3532_REV)
   NADH [endoplasmic reticulum membrane] → NADH [cytoplasm]

13. NAD transport, cytoplasm-ER membrane (3533)
   NAD [cytoplasm] → NAD [endoplasmic reticulum membrane]

14. NAD transport, cytoplasm-ER membrane (reversible) (3533_REV)
   NAD [endoplasmic reticulum membrane] → NAD [cytoplasm]

15. diphosphate transport, cytoplasm-ER membrane (3536)
   diphosphate [cytoplasm] → diphosphate [endoplasmic reticulum membrane]

16. diphosphate transport, cytoplasm-ER membrane (reversible) (3536_REV)
   diphosphate [endoplasmic reticulum membrane] → diphosphate [cytoplasm]

17. phosphate transport, cytoplasm-ER membrane (3537)
   phosphate [cytoplasm] → phosphate [endoplasmic reticulum membrane]

18. phosphate transport, cytoplasm-ER membrane (reversible) (3537_REV)
   phosphate [endoplasmic reticulum membrane] → phosphate [cytoplasm]

19. CMP transport, cytoplasm-ER membrane (3540)
   CMP [cytoplasm] → CMP [endoplasmic reticulum membrane]

20. CMP transport, cytoplasm-ER membrane (reversible) (3540_REV)
   CMP [endoplasmic reticulum membrane] → CMP [cytoplasm]

21. ATP transport, cytoplasm-ER membrane (3543)
   ATP [cytoplasm] → ATP [endoplasmic reticulum membrane]

22. ATP transport, cytoplasm-ER membrane (reversible) (3543_REV)
   ATP [endoplasmic reticulum membrane] → ATP [cytoplasm]

23. AMP transport, cytoplasm-ER membrane (3544)
   AMP [cytoplasm] → AMP [endoplasmic reticulum membrane]

24. AMP transport, cytoplasm-ER membrane (reversible) (3544_REV)
   AMP [endoplasmic reticulum membrane] → AMP [cytoplasm]

25. laurate transport, cytoplasm-ER membrane (3508)
   laurate [cytoplasm] → laurate [endoplasmic reticulum membrane]

26. laurate transport, cytoplasm-ER membrane (reversible) (3508_REV)
   laurate [endoplasmic reticulum membrane] → laurate [cytoplasm]

27. myristate transport, cytoplasm-ER membrane (3509)
   myristate [cytoplasm] → myristate [endoplasmic reticulum membrane]

28. myristate transport, cytoplasm-ER membrane (reversible) (3509_REV)
   myristate [endoplasmic reticulum membrane] → myristate [cytoplasm]

29. palmitate transport, cytoplasm-ER membrane (3510)
   palmitate [cytoplasm] → palmitate [endoplasmic reticulum membrane]

30. palmitate transport, cytoplasm-ER membrane (reversible) (3510_REV)
   palmitate [endoplasmic reticulum membrane] → palmitate [cytoplasm]

31. palmitoleate transport, cytoplasm-ER membrane (3511)
   palmitoleate [cytoplasm] → palmitoleate [endoplasmic reticulum membrane]

32. palmitoleate transport, cytoplasm-ER membrane (reversible) (3511_REV)
   palmitoleate [endoplasmic reticulum membrane] → palmitoleate [cytoplasm]

33. stearate transport, cytoplasm-ER membrane (3512)
   stearate [cytoplasm] → stearate [endoplasmic reticulum membrane]

34. stearate transport, cytoplasm-ER membrane (reversible) (3512_REV)
   stearate [endoplasmic reticulum membrane] → stearate [cytoplasm]

35. oleate transport, cytoplasm-ER membrane (3513)
   oleate [cytoplasm] → oleate [endoplasmic reticulum membrane]

36. oleate transport, cytoplasm-ER membrane (reversible) (3513_REV)
   oleate [endoplasmic reticulum membrane] → oleate [cytoplasm]

37. malonyl-CoA transport, cytoplasm-ER membrane (3514)
   malonyl-CoA [cytoplasm] → malonyl-CoA [endoplasmic reticulum membrane]

38. malonyl-CoA transport, cytoplasm-ER membrane (reversible) (3514_REV)
   malonyl-CoA [endoplasmic reticulum membrane] → malonyl-CoA [cytoplasm]

39. lauroyl-CoA transport, cytoplasm-ER membrane (3515)
   lauroyl-CoA [cytoplasm] → lauroyl-CoA [endoplasmic reticulum membrane]

40. lauroyl-CoA transport, cytoplasm-ER membrane (reversible) (3515_REV)
   lauroyl-CoA [endoplasmic reticulum membrane] → lauroyl-CoA [cytoplasm]

41. myristoyl-CoA transport, cytoplasm-ER membrane (3516)
   myristoyl-CoA [cytoplasm] → myristoyl-CoA [endoplasmic reticulum membrane]

42. myristoyl-CoA transport, cytoplasm-ER membrane (reversible) (3516_REV)
   myristoyl-CoA [endoplasmic reticulum membrane] → myristoyl-CoA [cytoplasm]

43. palmitoyl-CoA transport, cytoplasm-ER membrane (3517)
   palmitoyl-CoA [cytoplasm] → palmitoyl-CoA [endoplasmic reticulum membrane]

44. palmitoyl-CoA transport, cytoplasm-ER membrane (reversible) (3517_REV)
   palmitoyl-CoA [endoplasmic reticulum membrane] → palmitoyl-CoA [cytoplasm]

45. palmitoleoyl-CoA transport, cytoplasm-ER membrane (3518)
   palmitoleoyl-CoA [cytoplasm] → palmitoleoyl-CoA [endoplasmic reticulum membrane]

46. palmitoleoyl-CoA transport, cytoplasm-ER membrane (reversible) (3518_REV)
   palmitoleoyl-CoA [endoplasmic reticulum membrane] → palmitoleoyl-CoA [cytoplasm]

47. stearoyl-CoA transport, cytoplasm-ER membrane (3519)
   stearoyl-CoA [cytoplasm] → stearoyl-CoA [endoplasmic reticulum membrane]

48. stearoyl-CoA transport, cytoplasm-ER membrane (reversible) (3519_REV)
   stearoyl-CoA [endoplasmic reticulum membrane] → stearoyl-CoA [cytoplasm]

49. oleoyl-CoA transport, cytoplasm-ER membrane (3520)
   oleoyl-CoA [cytoplasm] → oleoyl-CoA [endoplasmic reticulum membrane]

50. oleoyl-CoA transport, cytoplasm-ER membrane (reversible) (3520_REV)
   oleoyl-CoA [endoplasmic reticulum membrane] → oleoyl-CoA [cytoplasm]

51. icosanoyl-CoA transport, cytoplasm-ER membrane (3521)
   icosanoyl-CoA [cytoplasm] → icosanoyl-CoA [endoplasmic reticulum membrane]

52. icosanoyl-CoA transport, cytoplasm-ER membrane (reversible) (3521_REV)
   icosanoyl-CoA [endoplasmic reticulum membrane] → icosanoyl-CoA [cytoplasm]

53. docosanoyl-CoA transport, cytoplasm-ER membrane (3522)
   docosanoyl-CoA [cytoplasm] → docosanoyl-CoA [endoplasmic reticulum membrane]

54. docosanoyl-CoA transport, cytoplasm-ER membrane (reversible) (3522_REV)
   docosanoyl-CoA [endoplasmic reticulum membrane] → docosanoyl-CoA [cytoplasm]

55. tetracosanoyl-CoA transport, cytoplasm-ER membrane (3523)
   tetracosanoyl-CoA [cytoplasm] → tetracosanoyl-CoA [endoplasmic reticulum membrane]

56. tetracosanoyl-CoA transport, cytoplasm-ER membrane (reversible) (3523_REV)
   tetracosanoyl-CoA [endoplasmic reticulum membrane] → tetracosanoyl-CoA [cytoplasm]

57. hexacosanoyl-CoA transport, cytoplasm-ER membrane (3524)
   hexacosanoyl-CoA [cytoplasm] → hexacosanoyl-CoA [endoplasmic reticulum membrane]

58. hexacosanoyl-CoA transport, cytoplasm-ER membrane (reversible) (3524_REV)
   hexacosanoyl-CoA [endoplasmic reticulum membrane] → hexacosanoyl-CoA [cytoplasm]

59. H+ transport, cytoplasm-ER membrane (3525)
   H+_p+1 [cytoplasm] → H+_p+1 [endoplasmic reticulum membrane]

60. H+ transport, cytoplasm-ER membrane (reversible) (3525_REV)
   H+_p+1 [endoplasmic reticulum membrane] → H+_p+1 [cytoplasm]

61. NADP(+) transport, cytoplasm-ER membrane (3530)
   NADP(+) [cytoplasm] → NADP(+) [endoplasmic reticulum membrane]

62. NADP(+) transport, cytoplasm-ER membrane (reversible) (3530_REV)
   NADP(+) [endoplasmic reticulum membrane] → NADP(+) [cytoplasm]

63. glycerol 3-phosphate transport, cytoplasm-ER membrane (3534)
   glycerol 3-phosphate [cytoplasm] → glycerol 3-phosphate [endoplasmic reticulum membrane]

64. glycerol 3-phosphate transport, cytoplasm-ER membrane (reversible) (3534_REV)
   glycerol 3-phosphate [endoplasmic reticulum membrane] → glycerol 3-phosphate [cytoplasm]

65. dihydroxyacetone phosphate transport, cytoplasm-ER membrane (3535)
   dihydroxyacetone phosphate [cytoplasm] → dihydroxyacetone phosphate [endoplasmic reticulum membrane]

66. dihydroxyacetone phosphate transport, cytoplasm-ER membrane (reversible) (3535_REV)
   dihydroxyacetone phosphate [endoplasmic reticulum membrane] → dihydroxyacetone phosphate [cytoplasm]

67. CTP transport, cytoplasm-ER membrane (3538)
   CTP [cytoplasm] → CTP [endoplasmic reticulum membrane]

68. CTP transport, cytoplasm-ER membrane (reversible) (3538_REV)
   CTP [endoplasmic reticulum membrane] → CTP [cytoplasm]

69. CDP transport, cytoplasm-ER membrane (3539)
   CDP [cytoplasm] → CDP [endoplasmic reticulum membrane]

70. CDP transport, cytoplasm-ER membrane (reversible) (3539_REV)
   CDP [endoplasmic reticulum membrane] → CDP [cytoplasm]

71. CDP-ethanolamine transport, cytoplasm-ER membrane (3541)
   CDP-ethanolamine [cytoplasm] → CDP-ethanolamine [endoplasmic reticulum membrane]

72. CDP-ethanolamine transport, cytoplasm-ER membrane (reversible) (3541_REV)
   CDP-ethanolamine [endoplasmic reticulum membrane] → CDP-ethanolamine [cytoplasm]

73. CDP-choline transport, cytoplasm-ER membrane (3542)
   CDP-choline [cytoplasm] → CDP-choline [endoplasmic reticulum membrane]

74. CDP-choline transport, cytoplasm-ER membrane (reversible) (3542_REV)
   CDP-choline [endoplasmic reticulum membrane] → CDP-choline [cytoplasm]

75. L-serine transport, cytoplasm-ER membrane (3545)
   L-serine [cytoplasm] → L-serine [endoplasmic reticulum membrane]

76. L-serine transport, cytoplasm-ER membrane (reversible) (3545_REV)
   L-serine [endoplasmic reticulum membrane] → L-serine [cytoplasm]

77. myo-inositol transport, cytoplasm-ER membrane (3546)
   myo-inositol [cytoplasm] → myo-inositol [endoplasmic reticulum membrane]

78. myo-inositol transport, cytoplasm-ER membrane (reversible) (3546_REV)
   myo-inositol [endoplasmic reticulum membrane] → myo-inositol [cytoplasm]

79. S-adenosyl-L-methionine transport, cytoplasm-ER membrane (3547)
   S-adenosyl-L-methionine [cytoplasm] → S-adenosyl-L-methionine [endoplasmic reticulum membrane]

80. S-adenosyl-L-methionine transport, cytoplasm-ER membrane (reversible) (3547_REV)
   S-adenosyl-L-methionine [endoplasmic reticulum membrane] → S-adenosyl-L-methionine [cytoplasm]

81. S-adenosyl-L-homocysteine transport, cytoplasm-ER membrane (3548)
   S-adenosyl-L-homocysteine [cytoplasm] → S-adenosyl-L-homocysteine [endoplasmic reticulum membrane]

82. S-adenosyl-L-homocysteine transport, cytoplasm-ER membrane (reversible) (3548_REV)
   S-adenosyl-L-homocysteine [endoplasmic reticulum membrane] → S-adenosyl-L-homocysteine [cytoplasm]

83. episterol transport, cytoplasm-ER membrane (3549)
   episterol [cytoplasm] → episterol [endoplasmic reticulum membrane]

84. episterol transport, cytoplasm-ER membrane (reversible) (3549_REV)
   episterol [endoplasmic reticulum membrane] → episterol [cytoplasm]

85. fecosterol transport, cytoplasm-ER membrane (3550)
   fecosterol [cytoplasm] → fecosterol [endoplasmic reticulum membrane]

86. fecosterol transport, cytoplasm-ER membrane (reversible) (3550_REV)
   fecosterol [endoplasmic reticulum membrane] → fecosterol [cytoplasm]

87. lanosterol transport, cytoplasm-ER membrane (3551)
   lanosterol [cytoplasm] → lanosterol [endoplasmic reticulum membrane]

88. lanosterol transport, cytoplasm-ER membrane (reversible) (3551_REV)
   lanosterol [endoplasmic reticulum membrane] → lanosterol [cytoplasm]

89. ergosterol transport, cytoplasm-ER membrane (3552)
   ergosterol [cytoplasm] → ergosterol [endoplasmic reticulum membrane]

90. ergosterol transport, cytoplasm-ER membrane (reversible) (3552_REV)
   ergosterol [endoplasmic reticulum membrane] → ergosterol [cytoplasm]

91. zymosterol transport, cytoplasm-ER membrane (3553)
   zymosterol [cytoplasm] → zymosterol [endoplasmic reticulum membrane]

92. zymosterol transport, cytoplasm-ER membrane (reversible) (3553_REV)
   zymosterol [endoplasmic reticulum membrane] → zymosterol [cytoplasm]

93. diglyceride transport, cytoplasm-ER membrane (3554g)
   diglyceride [cytoplasm] → diglyceride [endoplasmic reticulum membrane]

94. diglyceride transport, cytoplasm-ER membrane (reversible) (3554g_REV)
   diglyceride [endoplasmic reticulum membrane] → diglyceride [cytoplasm]

95. 1-phosphatidyl-1D-myo-inositol transport, cytoplasm-ER membrane (3562g)
   1-phosphatidyl-1D-myo-inositol [cytoplasm] → 1-phosphatidyl-1D-myo-inositol [endoplasmic reticulum membrane]

96. 1-phosphatidyl-1D-myo-inositol transport, cytoplasm-ER membrane (reversible) (3562g_REV)
   1-phosphatidyl-1D-myo-inositol [endoplasmic reticulum membrane] → 1-phosphatidyl-1D-myo-inositol [cytoplasm]

97. sn-glycero-3-phosphocholine transport, ER membrane-cytoplasm (3570)
   sn-glycero-3-phosphocholine [endoplasmic reticulum membrane] → sn-glycero-3-phosphocholine [cytoplasm]

98. sn-glycero-3-phosphocholine transport, ER membrane-cytoplasm (reversible) (3570_REV)
   sn-glycero-3-phosphocholine [cytoplasm] → sn-glycero-3-phosphocholine [endoplasmic reticulum membrane]

99. phosphatidyl-L-serine transport, ER membrane-cytoplasm (3987)
   phosphatidyl-L-serine [endoplasmic reticulum membrane] → phosphatidyl-L-serine [cytoplasm]

100. phosphatidyl-L-serine transport, ER membrane-cytoplasm (reversible) (3987_REV)
   phosphatidyl-L-serine [cytoplasm] → phosphatidyl-L-serine [endoplasmic reticulum membrane]

101. phosphatidylcholine transport, ER membrane-cytoplasm (3996)
   phosphatidylcholine [endoplasmic reticulum membrane] → phosphatidylcholine [cytoplasm]

102. phosphatidylcholine transport, ER membrane-cytoplasm (reversible) (3996_REV)
   phosphatidylcholine [cytoplasm] → phosphatidylcholine [endoplasmic reticulum membrane]

103. phosphatidylethanolamine transport, ER membrane-cytoplasm (4005)
   phosphatidylethanolamine [endoplasmic reticulum membrane] → phosphatidylethanolamine [cytoplasm]

104. phosphatidylethanolamine transport, ER membrane-cytoplasm (reversible) (4005_REV)
   phosphatidylethanolamine [cytoplasm] → phosphatidylethanolamine [endoplasmic reticulum membrane]

105. triglyceride transport, ER membrane-cytoplasm (4038)
   triglyceride [endoplasmic reticulum membrane] → triglyceride [cytoplasm]

106. triglyceride transport, ER membrane-cytoplasm (reversible) (4038_REV)
   triglyceride [cytoplasm] → triglyceride [endoplasmic reticulum membrane]

107. linoleoyl-CoA transport, cytoplasm-ER membrane (yli0018)
   linoleoyl-CoA [cytoplasm] → linoleoyl-CoA [endoplasmic reticulum membrane]

108. linoleoyl-CoA transport, cytoplasm-ER membrane (reversible) (yli0018_REV)
   linoleoyl-CoA [endoplasmic reticulum membrane] → linoleoyl-CoA [cytoplasm]